Aminosugar metabolism in Streptococcus pneumoniae GA43380
Subsystem of AGORA2 Streptococcus pneumoniae GA43380, a genome-scale metabolic model of Streptococcus pneumoniae GA43380, version 2.01. It holds 14 reactions and 16 genes.

- N-acetylneuraminate → N-acetyl-D-mannosamine + Pyruvate in the cytosol. N-Acetylneuraminate lyase (EC 4.1.3.3), encoded by SPAR78_RS10915. Rhea 23299; KEGG R01811; MetaNetX MNXR95296.
- N-acetyl-D-mannosamine + ATP → N-acetyl-D-mannosamine 6-phosphate(2-) + ADP + H+ in the cytosol. N-Acetyl-D-Mannosamine Kinase (EC 2.7.1.60), encoded by SPAR78_RS10910 or SPAR78_RS13335. Rhea 25256; KEGG R02705; MetaNetX MNXR95805.
- N-acetyl-D-mannosamine 6-phosphate(2-) ⇌ N-acetyl-D-glucosamine 6-phosphate(2-) in the cytosol. N-acetylmannosamine 6-phosphate epimerase (EC 5.1.3.9), encoded by SPAR78_RS10950. MetaNetX MNXR81674.
- N-acetyl-D-glucosamine 6-phosphate(2-) + H2O → Acetate + D-Glucosamine 6-phosphate in the cytosol. N-Acetylglucosamine-6-Phosphate Deacetylase (EC 3.5.1.25), encoded by SPAR78_RS12800. Rhea 22939; KEGG R02059; MetaNetX MNXR95528.
- D-Glucosamine 6-phosphate + H2O → D-Fructose 6-phosphate + Ammonium in the cytosol. Glucosamine-6-Phosphate Deaminase (EC 3.5.99.6), encoded by SPAR78_RS09895. Rhea 12175; KEGG R00765; MetaNetX MNXR99905.
- D-Fructose 6-phosphate + L-glutamine → D-Glucosamine 6-phosphate + L-glutamate in the cytosol. Glutamine-Fructose-6-Phosphate Transaminase (EC 2.6.1.16), encoded by 760819.3.271.peg. MetaNetX MNXR100107.
- H2O + UDP-N-acetyl-alpha-D-glucosamine(2-) ⇌ N-acetyl-D-mannosamine + H+ + UDP in the cytosol. UDP-N-acetyl-D-glucosamine 2-epimerase (Hydrolysis) (EC 3.2.1.183, 5.1.3.14, 5.1.3.7), encoded by SPAR78_RS05195. KEGG R00414; MetaNetX MNXR105025.
- N,N-diacetylchitobiose + H2O ⇌ 2 N-acetyl-D-glucosamine in the cytosol. Hexosaminidase (EC 3.2.1.52), encoded by SPAR78_RS03905. MetaNetX MNXR5635.
- N-acetylneuraminate + CTP → CMP-N-acetyl-beta-neuraminate(2-) + Diphosphate in the cytosol. CMP Sialic Acid Synthase (EC 2.7.7.43), encoded by SPAR78_RS10040. MetaNetX MNXR68555.
- N-Acetyl-D-glucosamine 1-phosphate + H+ + UTP → Diphosphate + UDP-N-acetyl-alpha-D-glucosamine(2-) in the cytosol. UDP-N-Acetylglucosamine Diphosphorylase (EC 2.7.7.23), encoded by 760819.3.992_5_4.peg. MetaNetX MNXR105033.
- UDP-N-acetyl-alpha-D-glucosamine(2-) ⇌ UDP-N-acetyl-D-mannosamine in the cytosol. UDP-N-acetylglucosamine 2-epimerase (EC 5.1.3.14), encoded by SPAR78_RS05195. MetaNetX MNXR55976.
- UDP-N-acetyl-D-mannosamine + Undecaprenyl diphospho N-acetyl-glucosamine ⇌ N-Acetyl-beta-D-mannosaminyl-1,4-N-acetyl-D- glucosaminyldiphosphoundecaprenol + H+ + UDP in the cytosol. beta-1,4-N-acetylmannosaminyltransferase (EC 2.4.1.187), encoded by SPAR78_RS05170. MetaNetX MNXR71097.
- UDP-N-acetyl-alpha-D-glucosamine(2-) ⇌ UDP-N-acetyl-D-galactosamine(2-) in the cytosol. UDP-N-Acetylglucosamine 4-Epimerase (EC 5.1.3.7), encoded by SPAR78_RS11820 or SPAR78_RS10630. MetaNetX MNXR55978.
- Phosphoenolpyruvate + UDP-N-acetyl-alpha-D-glucosamine(2-) ⇌ phosphate + UDP-N-acetyl-3-O-(1-carboxyvinyl)-D-glucosamine in the cytosol. UDP-N-acetylglucosamine 1-carboxyvinyltransferase (EC 2.5.1.7), encoded by SPAR78_RS12360 or SPAR78_RS08610. MetaNetX MNXR55980.

Genes: SPAR78_RS10915, SPAR78_RS12800, SPAR78_RS03905, SPAR78_RS10950, SPAR78_RS10910, SPAR78_RS13335, SPAR78_RS10040, SPAR78_RS09895, 760819.3.271.peg, SPAR78_RS05170, SPAR78_RS05195, SPAR78_RS11820, SPAR78_RS10630, SPAR78_RS12360, SPAR78_RS08610, 760819.3.992_5_4.peg